One subsystem of ICLAU Benito-Vaquerizo (cobra) (asuazos/Tesis_DIB), a genome-scale metabolic model of an organism or community that the file does not name: 17 reactions and 11 genes.
The model file names no subsystems; reactions are grouped by the subsystem or pathway that their identifiers have in BiGG, VMH, KEGG or MetaCyc, so a group may be only a fragment of its pathway.

1. Palmitate:CoA ligase (AMP-forming), EC 6.2.1.3
   ATP + CoA + H+ + Palmitate → AMP + diphosphate(4-) + Palmitoyl-CoA  (cytosol_auto)
   Genes: CAETHG_RS08635

2. (3R)-3-Hydroxypalmitoyl-[acyl-carrier-protein]:NADP+ oxidoreductase, EC 1.1.1.100, 2.3.1.85, 2.3.1.86
   NADP+ + R-3-hydroxypalmitoyl-acyl-carrierprotein- ⇌ H+ + NADPH + 3-oxohexadecanoyl-acp  (cytosol_auto)
   Genes: CAETHG_RS08435 or CAETHG_RS00375 or CAETHG_RS00860 or CAETHG_RS04365 or CAETHG_RS06705 or CAETHG_RS03500 or CAETHG_RS04680 or CAETHG_RS09990

3. (3R)-3-Hydroxyhexanoyl-[acyl-carrier-protein]:NADP+ oxidoreductase, EC 1.1.1.100, 2.3.1.85, 2.3.1.86
   NADP+ + D-3-Hydroxyhexanoyl-[acp] ⇌ H+ + NADPH + 3-Oxohexanoyl-[acp]  (cytosol_auto)
   Genes: CAETHG_RS08435 or CAETHG_RS00375 or CAETHG_RS00860 or CAETHG_RS04365 or CAETHG_RS06705 or CAETHG_RS03500 or CAETHG_RS04680 or CAETHG_RS09990

4. (3R)-3-Hydroxydecanoyl-[acyl-carrier-protein]:NADP+ oxidoreductase, EC 1.1.1.100, 2.3.1.85, 2.3.1.86
   NADP+ + (R)-3-Hydroxydecanoyl-[acyl-carrier protein] ⇌ H+ + NADPH + 3-oxodecanoyl-acp  (cytosol_auto)
   Genes: CAETHG_RS08435 or CAETHG_RS00375 or CAETHG_RS00860 or CAETHG_RS04365 or CAETHG_RS06705 or CAETHG_RS03500 or CAETHG_RS04680 or CAETHG_RS09990

5. (3R)-3-Hydroxybutanoyl-[acyl-carrier protein]:NADP+ oxidoreductase, EC 1.1.1.100, 2.3.1.85, 2.3.1.86
   NADP+ + (R)-3-Hydroxybutanoyl-[acyl-carrier protein] ⇌ H+ + NADPH + Acetoacetyl-ACP  (cytosol_auto)
   Genes: CAETHG_RS08435 or CAETHG_RS00375 or CAETHG_RS00860 or CAETHG_RS04365 or CAETHG_RS06705 or CAETHG_RS03500 or CAETHG_RS04680 or CAETHG_RS09990

6. (3R)-3-Hydroxydodecanoyl-[acyl-carrier-protein]:NADP+ oxidoreductase, EC 1.1.1.100, 2.3.1.85, 2.3.1.86
   NADP+ + D-3-Hydroxydodecanoyl-[acp] ⇌ H+ + NADPH + 3-oxododecanoyl-acp  (cytosol_auto)
   Genes: CAETHG_RS08435 or CAETHG_RS00375 or CAETHG_RS00860 or CAETHG_RS04365 or CAETHG_RS06705 or CAETHG_RS03500 or CAETHG_RS04680 or CAETHG_RS09990

7. (3R)-3-Hydroxyoctanoyl-[acyl-carrier-protein]:NADP+ oxidoreductase, EC 1.1.1.100, 2.3.1.85, 2.3.1.86
   NADP+ + (R)-3-Hydroxyoctanoyl-[acyl-carrier protein] ⇌ H+ + NADPH + 3-oxooctanoyl-acp  (cytosol_auto)
   Genes: CAETHG_RS08435 or CAETHG_RS00375 or CAETHG_RS00860 or CAETHG_RS04365 or CAETHG_RS06705 or CAETHG_RS03500 or CAETHG_RS04680 or CAETHG_RS09990

8. (3R)-3-Hydroxytetradecanoyl-[acyl-carrier-protein]:NADP+, EC 1.1.1.100, 2.3.1.85, 2.3.1.86
   NADP+ + HMA ⇌ H+ + NADPH + 3-oxotetradecanoyl-acp  (cytosol_auto)
   Genes: CAETHG_RS08435 or CAETHG_RS00375 or CAETHG_RS00860 or CAETHG_RS04365 or CAETHG_RS06705 or CAETHG_RS03500 or CAETHG_RS04680 or CAETHG_RS09990

9. Octanoyl-[acyl-carrier protein]:malonyl-[acyl-carrier-protein], EC 2.3.1.179, 2.3.1.180, 2.3.1.41
   H+ + Octanoyl-ACP + Malonyl-acyl-carrierprotein- → CO2 + 3-oxodecanoyl-acp + ACP  (cytosol_auto)
   Genes: CAETHG_RS10005 and CAETHG_RS09985

10. acetyl-CoA:[acyl-carrier-protein] S-acetyltransferase, EC 2.3.1.179, 2.3.1.180, 2.3.1.38
   Acetyl-CoA + ACP ⇌ CoA + Acetyl-ACP  (cytosol_auto)
   Genes: CAETHG_RS10005 and CAETHG_RS09985

11. Acyl-[acyl-carrier-protein]:malonyl-[acyl-carrier-protein], EC 2.3.1.179, 2.3.1.180, 2.3.1.41
   H+ + Malonyl-acyl-carrierprotein- + Acetyl-ACP → CO2 + Acetoacetyl-ACP + ACP  (cytosol_auto)
   Genes: CAETHG_RS10005 and CAETHG_RS09985

12. malonyl-ACP:[acyl-carrier-protein] transferase, EC 2.3.1.39, 2.3.1.85, 2.3.1.86
   Malonyl-CoA + ACP → CoA + Malonyl-acyl-carrierprotein-  (cytosol_auto)

13. Tetradecanoyl-[acyl-carrier protein]:malonyl-[acyl-carrier-protein], EC 2.3.1.179, 2.3.1.180, 2.3.1.41
   H+ + Myristoyl-ACP + Malonyl-acyl-carrierprotein- → CO2 + 3-oxohexadecanoyl-acp + ACP  (cytosol_auto)
   Genes: CAETHG_RS10005 and CAETHG_RS09985

14. dodecanoyl-[acyl-carrier-protein]:malonyl-[acyl-carrier-protein], EC 2.3.1.179, 2.3.1.180, 2.3.1.41
   H+ + Dodecanoyl-ACP + Malonyl-acyl-carrierprotein- → CO2 + 3-oxotetradecanoyl-acp + ACP  (cytosol_auto)
   Genes: CAETHG_RS10005 and CAETHG_RS09985

15. butyryl-[acyl-carrier protein]:malonyl-[acyl-carrier-protein], EC 2.3.1.179, 2.3.1.180, 2.3.1.41
   H+ + Butyryl-ACP + Malonyl-acyl-carrierprotein- → CO2 + 3-Oxohexanoyl-[acp] + ACP  (cytosol_auto)
   Genes: CAETHG_RS10005 and CAETHG_RS09985

16. Decanoyl-[acyl-carrier protein]:malonyl-[acyl-carrier-protein], EC 2.3.1.179, 2.3.1.180, 2.3.1.41
   H+ + Decanoyl-ACP + Malonyl-acyl-carrierprotein- → CO2 + 3-oxododecanoyl-acp + ACP  (cytosol_auto)
   Genes: CAETHG_RS10005 and CAETHG_RS09985

17. hexanoyl-[acyl-carrier protein]:malonyl-[acyl-carrier-protein], EC 2.3.1.179, 2.3.1.180, 2.3.1.41
   H+ + Hexanoyl-ACP + Malonyl-acyl-carrierprotein- → CO2 + 3-oxooctanoyl-acp + ACP  (cytosol_auto)
   Genes: CAETHG_RS10005 and CAETHG_RS09985

Genes: CAETHG_RS08635, CAETHG_RS08435, CAETHG_RS00375, CAETHG_RS00860, CAETHG_RS04365, CAETHG_RS06705, CAETHG_RS03500, CAETHG_RS04680, CAETHG_RS09990, CAETHG_RS10005, CAETHG_RS09985

Subsystem: Fatty acid biosynthesis